syneco_glucose_bofdat (SBGlab/GEM-Synechococcus-elongatus-PCC-7942-iMS837): Pentose phosphate pathway
Organism: Synechococcus elongatus PCC 7942 = FACHB-805
12 reactions and 11 genes.
The model file names no subsystems; reactions are grouped by the subsystem or pathway that their identifiers have in BiGG, VMH, KEGG or MetaCyc, so a group may be only a fragment of its pathway.

- D-Glucose 6-phosphate + NADP+ → D-Glucono-1,5-lactone 6-phosphate + H+ + NADPH in the cytosol. Glucose 6-phosphate dehydrogenase (EC 1.1.1.363, 1.1.1.49), encoded by Synpcc7942_2334.
- D-Glucono-1,5-lactone 6-phosphate + H2O → 6-Phospho-D-gluconate + H+ in the cytosol. 6-phosphogluconolactonase (EC 3.1.1.31), encoded by Synpcc7942_0529.
- 6-Phospho-D-gluconate + NADP+ → CO2 + NADPH + D-Ribulose 5-phosphate in the cytosol. Phosphogluconate dehydrogenase (EC 1.1.1.351, 1.1.1.44), encoded by Synpcc7942_0039.
- D-Ribulose 5-phosphate ⇌ D-Xylulose 5-phosphate in the cytosol. Ribulose 5-phosphate 3-epimerase (EC 5.1.3.1), encoded by Synpcc7942_0604.
- D-Erythrose 4-phosphate + D-Xylulose 5-phosphate ⇌ D-Fructose 6-phosphate + D-Glyceraldehyde 3-phosphate in the cytosol. Transketolase (EC 2.2.1.1), encoded by Synpcc7942_0538.
- D-Glyceraldehyde 3-phosphate + Sedoheptulose 7-phosphate ⇌ D-Erythrose 4-phosphate + D-Fructose 6-phosphate in the cytosol. Transaldolase (EC 2.2.1.2), encoded by Synpcc7942_2297.
- Sedoheptulose 1,7-bisphosphate ⇌ Glycerone phosphate + D-Erythrose 4-phosphate in the cytosol. Sedoheptulose 1,7-bisphosphate D-glyceraldehyde-3-phosphate-lyase (EC 4.1.2, 4.1.2.13), encoded by Synpcc7942_1443.
- D-Ribose 5-phosphate + D-Xylulose 5-phosphate ⇌ D-Glyceraldehyde 3-phosphate + Sedoheptulose 7-phosphate in the cytosol. Transketolase (EC 2.2.1.1), encoded by Synpcc7942_0538.
- ATP + Sedoheptulose 7-phosphate → ADP + H+ + Sedoheptulose 1,7-bisphosphate in the cytosol. Phosphofructokinase (s7p) (EC 2.7.1, 2.7.1.11), encoded by Synpcc7942_0592.
- H2O + Sedoheptulose 1,7-bisphosphate → Orthophosphate + Sedoheptulose 7-phosphate in the cytosol. Sedoheptulose-bisphosphatase (EC 3.1.3.11, 3.1.3.37), encoded by Synpcc7942_0505.
- Orthophosphate + D-Xylulose 5-phosphate → Acetyl phosphate + D-Glyceraldehyde 3-phosphate + H2O in the cytosol. Phosphoketolase (xylulose-5-phosphate utilizing), encoded by Synpcc7942_2080.
- D-Ribose 5-phosphate ⇌ D-Ribulose 5-phosphate in the cytosol. Ribose-5-phosphate isomerase (EC 5.3.1.6), encoded by Synpcc7942_0584.